Microbial metabolism in diverse environments - Siansivirga zeaxanthinifaciens
KEGG pathway sze01120
Organism: Siansivirga zeaxanthinifaciens (Prokaryotes > Bacteria > Bacteroidota > Siansivirga)
Genes are placed on KEGG's reference pathway by orthology. The organism may not use every step.
Only part of this genome's gene assignments is listed here.
Class: Pathway map

## Pentose phosphate pathway, non-oxidative phase, fructose-6P => ribose-5P (module M00007, complete in this genome)
1. D-Fructose 6-phosphate + D-Glyceraldehyde 3-phosphate <=> D-Erythrose 4-phosphate + D-Xylulose 5-phosphate (R01067, EC 2.2.1.1). Catalysed by transketolase: AW14_01890.
2. D-Erythrose 4-phosphate + D-Fructose 6-phosphate <=> Sedoheptulose 7-phosphate + D-Glyceraldehyde 3-phosphate. Sedoheptulose 7-phosphate + D-Glyceraldehyde 3-phosphate <=> D-Erythrose 4-phosphate + D-Fructose 6-phosphate (R08575, EC 2.2.1.2). Catalysed by transaldolase: AW14_01885.
3. Sedoheptulose 7-phosphate + D-Glyceraldehyde 3-phosphate <=> D-Ribose 5-phosphate + D-Xylulose 5-phosphate (R01641, EC 2.2.1.1). Catalysed by transketolase: AW14_01890.
4. D-Xylulose 5-phosphate <=> D-Ribulose 5-phosphate. D-Ribulose 5-phosphate <=> D-Xylulose 5-phosphate (R01529, EC 5.1.3.1). Catalysed by ribulose-phosphate 3-epimerase: AW14_08110.
5. D-Ribulose 5-phosphate <=> D-Ribose 5-phosphate. D-Ribose 5-phosphate <=> D-Ribulose 5-phosphate (R01056, EC 5.3.1.6). Catalysed by ribose 5-phosphate isomerase B: AW14_03965.

## Assimilatory sulfate reduction, sulfate => H2S (module M00176, complete in this genome)
1. Sulfate <=> Adenylyl sulfate. ATP + Sulfate <=> Diphosphate + Adenylyl sulfate (R00529, EC 2.7.7.4). Catalysed by sulfate adenylyltransferase subunit 1: AW14_06105; sulfate adenylyltransferase subunit 2: AW14_06100.
2. Adenylyl sulfate <=> 3'-Phosphoadenylyl sulfate. ATP + Adenylyl sulfate <=> ADP + 3'-Phosphoadenylyl sulfate (R00509, EC 2.7.1.25). Catalysed by adenylylsulfate kinase: AW14_09330.
3. 3'-Phosphoadenylyl sulfate <=> Sulfite. Thioredoxin + 3'-Phosphoadenylyl sulfate <=> Thioredoxin disulfide + Sulfite + Adenosine 3',5'-bisphosphate (R02021, EC 1.8.4.8). Catalysed by phosphoadenosine phosphosulfate reductase: AW14_06095.
4. Sulfite <=> Hydrogen sulfide. Hydrogen sulfide + 6 Oxidized ferredoxin + 3 H2O <=> Sulfite + 6 Reduced ferredoxin + 6 H+ (R00859, EC 1.8.7.1). Catalysed by sulfite reductase (ferredoxin): AW14_06110.

## Phosphate acetyltransferase-acetate kinase pathway, acetyl-CoA => acetate (module M00579, complete in this genome)
1. Acetyl-CoA <=> Acetyl phosphate. Acetyl-CoA + Orthophosphate <=> CoA + Acetyl phosphate (R00230, EC 2.3.1.8). Catalysed by phosphate acetyltransferase: AW14_06185.
2. Acetyl phosphate <=> Acetate. ATP + Acetate <=> ADP + Acetyl phosphate (R00315, EC 2.7.2.1). Catalysed by acetate kinase: AW14_06180.

## CAM (Crassulacean acid metabolism), dark (module M00168, complete in this genome)
1. Phosphoenolpyruvate + CO2 <=> Oxaloacetate. Orthophosphate + Oxaloacetate <=> H2O + Phosphoenolpyruvate + CO2 (R00345, EC 4.1.1.31). Catalysed by phosphoenolpyruvate carboxylase: AW14_04225.
2. Oxaloacetate <=> (S)-Malate. (S)-Malate + NAD+ <=> Oxaloacetate + NADH + H+ (R00342, EC 1.1.1.37). Catalysed by malate dehydrogenase: AW14_08620.

## Reductive pentose phosphate cycle (Calvin cycle) (module M00165, partly present)
1. CO2 + D-Ribulose 1,5-bisphosphate <=> 3-Phospho-D-glycerate. Reaction R00024.
2. 3-Phospho-D-glycerate <=> 3-Phospho-D-glyceroyl phosphate. ATP + 3-Phospho-D-glycerate <=> ADP + 3-Phospho-D-glyceroyl phosphate (R01512, EC 2.7.2.3). Catalysed by phosphoglycerate kinase: pgk (AW14_03755).
3. 3-Phospho-D-glyceroyl phosphate <=> D-Glyceraldehyde 3-phosphate. D-Glyceraldehyde 3-phosphate + Orthophosphate + NAD+ <=> 3-Phospho-D-glyceroyl phosphate + NADH + H+ (R01061, EC 1.2.1.12). Catalysed by glyceraldehyde 3-phosphate dehydrogenase (phosphorylating): AW14_08440, AW14_12875, AW14_13965.
4. D-Glyceraldehyde 3-phosphate <=> Glycerone phosphate (R01015, EC 5.3.1.1). Catalysed by triosephosphate isomerase (TIM): AW14_07740.
5. D-Glyceraldehyde 3-phosphate + Glycerone phosphate <=> D-Fructose 1,6-bisphosphate. D-Fructose 1,6-bisphosphate <=> Glycerone phosphate + D-Glyceraldehyde 3-phosphate (R01068, EC 4.1.2.13). Catalysed by fructose-bisphosphate aldolase, class II: AW14_08140.
6. D-Fructose 1,6-bisphosphate <=> D-Fructose 6-phosphate. D-Fructose 1,6-bisphosphate + H2O <=> D-Fructose 6-phosphate + Orthophosphate (R00762, EC 3.1.3.11). Catalysed by fructose-1,6-bisphosphatase I: AW14_04280.
7. D-Fructose 6-phosphate + D-Glyceraldehyde 3-phosphate <=> D-Erythrose 4-phosphate + D-Xylulose 5-phosphate. Reaction R01067 (AW14_01890), as in step 1 of module M00007.
8. D-Erythrose 4-phosphate + Glycerone phosphate <=> Sedoheptulose 1,7-bisphosphate. Sedoheptulose 1,7-bisphosphate <=> Glycerone phosphate + D-Erythrose 4-phosphate (R01829, EC 4.1.2.13). Catalysed by fructose-bisphosphate aldolase, class II: AW14_08140.
9. From the product of step 7: D-Erythrose 4-phosphate + D-Fructose 6-phosphate <=> Sedoheptulose 7-phosphate + D-Glyceraldehyde 3-phosphate. Reaction R08575 (AW14_01885), as in step 2 of module M00007.
10. From the product of step 8: Sedoheptulose 1,7-bisphosphate <=> Sedoheptulose 7-phosphate. Reaction R01845.
11. Sedoheptulose 7-phosphate + D-Glyceraldehyde 3-phosphate <=> D-Ribose 5-phosphate + D-Xylulose 5-phosphate. Reaction R01641 (AW14_01890), as in step 3 of module M00007.
12. D-Ribose 5-phosphate <=> D-Ribulose 5-phosphate. Reaction R01056 (AW14_03965), as in step 5 of module M00007.
13. From the product of step 11: D-Xylulose 5-phosphate <=> D-Ribulose 5-phosphate. Reaction R01529 (AW14_08110), as in step 4 of module M00007.
14. D-Ribulose 5-phosphate <=> D-Ribulose 1,5-bisphosphate. Reaction R01523.

## Reductive citrate cycle (Arnon-Buchanan cycle) (module M00173, partly present)
1. Acetyl-CoA <=> Pyruvate. Reaction R01196 or R10866.
2. Pyruvate <=> Phosphoenolpyruvate. ATP + Pyruvate + H2O <=> AMP + Phosphoenolpyruvate + Orthophosphate (R00199, EC 2.7.9.2). Catalysed by pyruvate, water dikinase: AW14_06325.
3. Phosphoenolpyruvate <=> Oxaloacetate. Reaction R00345 (AW14_04225), as in step 1 of module M00168.
4. Oxaloacetate <=> (S)-Malate. Reaction R00342 (AW14_08620), as in step 2 of module M00168.
5. (S)-Malate <=> Fumarate. (S)-Malate <=> Fumarate + H2O (R01082, EC 4.2.1.2). Catalysed by fumarate hydratase, class II: fumC (AW14_12805).
6. Fumarate <=> Succinate. Quinone + Succinate <=> Hydroquinone + Fumarate (R02164, EC 1.3.5.1). Catalysed by succinate dehydrogenase flavoprotein subunit: sdhA (AW14_02555); succinate dehydrogenase iron-sulfur subunit: AW14_02550; succinate dehydrogenase cytochrome b subunit: AW14_02560.
7. Succinate <=> Succinyl-CoA. ATP + Succinate + CoA <=> ADP + Orthophosphate + Succinyl-CoA (R00405, EC 6.2.1.5). Catalysed by succinyl-CoA synthetase alpha subunit: AW14_12035; succinyl-CoA synthetase beta subunit: sucC (AW14_14300).
8. Succinyl-CoA <=> 2-Oxoglutarate. Reaction R01197.
9. 2-Oxoglutarate <=> Isocitrate. Isocitrate + NADP+ <=> 2-Oxoglutarate + CO2 + NADPH + H+ (R00267, EC 1.1.1.42). Catalysed by isocitrate dehydrogenase: AW14_13985.
10. Isocitrate <=> cis-Aconitate. Isocitrate <=> cis-Aconitate + H2O (R01900, EC 4.2.1.3). Catalysed by aconitate hydratase 2 / 2-methylisocitrate dehydratase: AW14_09640; aconitate hydratase A / 2-methylisocitrate dehydratase: AW14_09645.
11. cis-Aconitate <=> Citrate. Citrate <=> cis-Aconitate + H2O (R01325, EC 4.2.1.3). Catalysed by aconitate hydratase 2 / 2-methylisocitrate dehydratase: AW14_09640; aconitate hydratase A / 2-methylisocitrate dehydratase: AW14_09645.
12. Citrate <=> (3S)-Citryl-CoA. Reaction R01322.
13. (3S)-Citryl-CoA <=> Oxaloacetate + Acetyl-CoA. Reaction R00354.

## Pentose phosphate pathway (Pentose phosphate cycle) (module M00004, partly present)
1. beta-D-Glucose 6-phosphate <=> D-Glucono-1,5-lactone 6-phosphate. Reaction R02736 or R10907.
2. D-Glucono-1,5-lactone 6-phosphate <=> 6-Phospho-D-gluconate. D-Glucono-1,5-lactone 6-phosphate + H2O <=> 6-Phospho-D-gluconate (R02035, EC 3.1.1.31). Catalysed by 6-phosphogluconolactonase: AW14_02100, AW14_13190.
3. 6-Phospho-D-gluconate <=> D-Ribulose 5-phosphate. Reaction R01528 or R10221.
4. D-Ribulose 5-phosphate <=> D-Xylulose 5-phosphate. Reaction R01529 (AW14_08110), as in step 4 of module M00007.
5. From the product of step 3: D-Ribulose 5-phosphate <=> D-Ribose 5-phosphate. Reaction R01056 (AW14_03965), as in step 5 of module M00007.
6. D-Ribose 5-phosphate + D-Xylulose 5-phosphate <=> Sedoheptulose 7-phosphate + D-Glyceraldehyde 3-phosphate. Reaction R01641 (AW14_01890), as in step 3 of module M00007.
7. Sedoheptulose 7-phosphate + D-Glyceraldehyde 3-phosphate <=> D-Erythrose 4-phosphate + D-Fructose 6-phosphate. Reaction R08575 (AW14_01885), as in step 2 of module M00007.
8. D-Erythrose 4-phosphate + D-Xylulose 5-phosphate <=> D-Fructose 6-phosphate + D-Glyceraldehyde 3-phosphate. Reaction R01067 (AW14_01890), as in step 1 of module M00007.
9. D-Fructose 6-phosphate <=> alpha-D-Glucose 6-phosphate. alpha-D-Glucose 6-phosphate <=> D-Fructose 6-phosphate (R13199, EC 5.3.1.9). Catalysed by glucose-6-phosphate isomerase: pgi (AW14_02690).
10. alpha-D-Glucose 6-phosphate <=> beta-D-Glucose 6-phosphate (R02739, EC 5.3.1.9). Catalysed by glucose-6-phosphate isomerase: pgi.

## Semi-phosphorylative Entner-Doudoroff pathway, gluconate => glycerate-3P (module M00308, partly present)
1. D-Gluconic acid <=> 2-Dehydro-3-deoxy-D-gluconate. Reaction R01538.
2. 2-Dehydro-3-deoxy-D-gluconate <=> 2-Dehydro-3-deoxy-6-phospho-D-gluconate. ATP + 2-Dehydro-3-deoxy-D-gluconate <=> ADP + 2-Dehydro-3-deoxy-6-phospho-D-gluconate (R01541, EC 2.7.1.45). Catalysed by 2-dehydro-3-deoxygluconokinase: AW14_08825, AW14_11390.
3. 2-Dehydro-3-deoxy-6-phospho-D-gluconate <=> D-Glyceraldehyde 3-phosphate + Pyruvate (R05605, EC 4.1.2.14). Catalysed by 2-dehydro-3-deoxyphosphogluconate aldolase / (4S)-4-hydroxy-2-oxoglutarate aldolase: AW14_08830.
4. D-Glyceraldehyde 3-phosphate <=> 3-Phospho-D-glyceroyl phosphate. Reaction R01061 (AW14_08440, AW14_12875, AW14_13965), as in step 3 of module M00165.
5. 3-Phospho-D-glyceroyl phosphate <=> 3-Phospho-D-glycerate. Reaction R01512 (pgk), as in step 2 of module M00165.

## Further reactions
Acetyl-CoA <=> Malonyl-CoA. ATP + Acetyl-CoA + HCO3- <=> ADP + Orthophosphate + Malonyl-CoA (R00742, EC 6.4.1.2). Catalysed by acetyl-CoA carboxylase, biotin carboxylase subunit: AW14_04905; acetyl-CoA carboxylase carboxyl transferase subunit alpha: AW14_14080; acetyl-CoA carboxylase carboxyl transferase subunit beta: AW14_08135; acetyl-CoA carboxylase biotin carboxyl carrier protein: AW14_04910.
(S)-Methylmalonyl-CoA <=> (R)-Methylmalonyl-CoA. (R)-Methylmalonyl-CoA <=> (S)-Methylmalonyl-CoA (R02765, EC 5.1.99.1). Catalysed by methylmalonyl-CoA/ethylmalonyl-CoA epimerase: AW14_01735, AW14_04950.
(R)-Methylmalonyl-CoA <=> Succinyl-CoA (R00833, EC 5.4.99.2). Catalysed by methylmalonyl-CoA mutase: AW14_01695, AW14_01700, AW14_08775.
(S)-3-Hydroxybutanoyl-CoA <=> Acetoacetyl-CoA. (S)-3-Hydroxybutanoyl-CoA + NAD+ <=> Acetoacetyl-CoA + NADH + H+ (R01975, EC 1.1.1.35). Catalysed by 3-hydroxyacyl-CoA dehydrogenase: AW14_07315.
Acetoacetyl-CoA <=> Acetyl-CoA. 2 Acetyl-CoA <=> CoA + Acetoacetyl-CoA (R00238, EC 2.3.1.16, 2.3.1.9). Catalysed by acetyl-CoA C-acetyltransferase: AW14_13040; acetyl-CoA acyltransferase: AW14_07305.
(2S)-Ethylmalonyl-CoA <=> (2R)-Ethylmalonyl-CoA (R09979, EC 5.1.99.1). Catalysed by methylmalonyl-CoA/ethylmalonyl-CoA epimerase: AW14_01735, AW14_04950.
Oxaloacetate + Acetyl-CoA <=> Citrate. Citrate + CoA <=> Acetyl-CoA + H2O + Oxaloacetate (R00351, EC 2.3.3.1). Catalysed by citrate synthase: gltA (AW14_01065).
Isocitrate <=> Oxalosuccinate. Isocitrate + NADP+ <=> Oxalosuccinate + NADPH + H+ (R01899, EC 1.1.1.42). Catalysed by isocitrate dehydrogenase: AW14_13985.
Oxalosuccinate <=> 2-Oxoglutarate. Oxalosuccinate <=> 2-Oxoglutarate + CO2 (R00268, EC 1.1.1.42). Catalysed by isocitrate dehydrogenase: AW14_13985.
2-Oxoglutarate <=> L-Glutamate. L-Glutamate + NADP+ + H2O <=> 2-Oxoglutarate + Ammonia + NADPH + H+ (R00248, EC 1.4.1.13, 1.4.1.4). Catalysed by glutamate dehydrogenase (NADP+): AW14_02885; glutamate synthase (NADPH) large chain: AW14_04250; glutamate synthase (NADPH) small chain: gltD (AW14_04255).
5-Oxopentanoate <=> Glutarate. 5-Oxopentanoate + NAD+ + H2O <=> Glutarate + NADH + H+ (R02401, EC 1.2.1.20). Catalysed by succinate-semialdehyde dehydrogenase / glutarate-semialdehyde dehydrogenase: AW14_11800.
Glutaryl-CoA <=> Crotonoyl-CoA. Glutaryl-CoA + Electron-transferring flavoprotein <=> Crotonoyl-CoA + Reduced electron-transferring flavoprotein + CO2 (R02488, EC 1.3.8.6). Catalysed by glutaryl-CoA dehydrogenase: AW14_02125.
L-2-Aminoadipate 6-semialdehyde <=> L-2-Aminoadipate (R13037). Catalysed by L-aminoadipate-semialdehyde dehydrogenase: AW14_04695.
Glycine <=> L-Serine. 5,10-Methylenetetrahydrofolate + Glycine + H2O <=> Tetrahydrofolate + L-Serine (R00945, EC 2.1.2.1). Catalysed by glycine hydroxymethyltransferase: glyA (AW14_10430).
2-Phospho-D-glycerate <=> Phosphoenolpyruvate. 2-Phospho-D-glycerate <=> Phosphoenolpyruvate + H2O (R00658, EC 4.2.1.11). Catalysed by enolase 1/2/3: eno (AW14_01070).
2-Hydroxy-6-ketononatrienedioate <=> 2-Hydroxy-2,4-pentadienoate. 2-Hydroxy-6-ketononatrienedioate + H2O <=> 2-Hydroxy-2,4-pentadienoate + Fumarate (R06789, EC 3.7.1.14). Catalysed by 2-hydroxy-6-oxonona-2,4-dienedioate hydrolase: AW14_00160.
(3S)-3-Hydroxyadipyl-CoA <=> 3-Oxoadipyl-CoA. (3S)-3-Hydroxyadipyl-CoA + NAD+ <=> 3-Oxoadipyl-CoA + NADH + H+ (R06941, EC 1.1.1.157). Catalysed by 3-hydroxybutyryl-CoA dehydrogenase: AW14_10825.
3-Oxoadipyl-CoA <=> Succinyl-CoA. Succinyl-CoA + Acetyl-CoA <=> CoA + 3-Oxoadipyl-CoA (R00829, EC 2.3.1.16). Catalysed by acetyl-CoA acyltransferase: AW14_07305.
Coenzyme M 7-mercaptoheptanoylthreonine-phosphate heterodisulfide <=> Coenzyme B + Coenzyme M. Coenzyme M 7-mercaptoheptanoylthreonine-phosphate heterodisulfide + Dihydromethanophenazine <=> Coenzyme B + Coenzyme M + Methanophenazine (R04540, EC 1.8.98.1). Catalysed by heterodisulfide reductase subunit D: AW14_11430.
Acetate <=> Acetyl-CoA. ATP + Acetate + CoA <=> AMP + Diphosphate + Acetyl-CoA (R00235, EC 6.2.1.1). Catalysed by acetyl-CoA synthetase: AW14_10170.
10-Formyltetrahydrofolate <=> 5,10-Methenyltetrahydrofolate. 5,10-Methenyltetrahydrofolate + H2O <=> 10-Formyltetrahydrofolate + H+ (R01655, EC 3.5.4.9). Catalysed by methylenetetrahydrofolate dehydrogenase (NADP+) / methenyltetrahydrofolate cyclohydrolase: AW14_08550.
5,10-Methenyltetrahydrofolate <=> 5,10-Methylenetetrahydrofolate. 5,10-Methylenetetrahydrofolate + NADP+ <=> 5,10-Methenyltetrahydrofolate + NADPH (R01220, EC 1.5.1.5). Catalysed by methylenetetrahydrofolate dehydrogenase (NADP+) / methenyltetrahydrofolate cyclohydrolase: AW14_08550.
5,10-Methylenetetrahydrofolate <=> 5-Methyltetrahydrofolate. 5-Methyltetrahydrofolate + NAD+ <=> 5,10-Methylenetetrahydrofolate + NADH + H+ (R07168, EC 1.5.1.54). Catalysed by methylenetetrahydrofolate reductase (NADH): AW14_06165.
(2R)-3-Sulfolactate <=> 3-Sulfopyruvate. (2R)-3-Sulfolactate + NAD+ <=> 3-Sulfopyruvate + NADH + H+ (R07136, EC 1.1.1.37). Catalysed by malate dehydrogenase: AW14_08620.
L-Aspartate <=> 4-Phospho-L-aspartate. ATP + L-Aspartate <=> ADP + 4-Phospho-L-aspartate (R00480, EC 2.7.2.4). Catalysed by aspartate kinase: AW14_02570, AW14_04290; bifunctional aspartokinase / homoserine dehydrogenase 1: AW14_06075, AW14_11635.
D-Galacturonate <=> D-Tagaturonate (R01983, EC 5.3.1.12). Catalysed by glucuronate isomerase: AW14_01900.
D-Fructose 6-phosphate <=> D-Fructose 1,6-bisphosphate. ATP + D-Fructose 6-phosphate <=> ADP + D-Fructose 1,6-bisphosphate (R00756, EC 2.7.1.11). Catalysed by 6-phosphofructokinase 1: AW14_12880.
Oxaloacetate <=> Phosphoenolpyruvate. ATP + Oxaloacetate <=> ADP + Phosphoenolpyruvate + CO2 (R00341, EC 4.1.1.49). Catalysed by phosphoenolpyruvate carboxykinase (ATP): AW14_02225, AW14_10055.
(S)-Malate <=> Pyruvate + CO2. (S)-Malate + NADP+ <=> Pyruvate + CO2 + NADPH + H+ (R00216, EC 1.1.1.40). Catalysed by malate dehydrogenase (oxaloacetate-decarboxylating)(NADP+): AW14_05435.
Nitrite <=> Ammonia. Ammonia + 3 NAD+ + 2 H2O <=> Nitrite + 3 NADH + 3 H+ (R00787, EC 1.7.1.15). Catalysed by nitrite reductase (NADH) large subunit: AW14_10930; nitrite reductase (NADH) small subunit: AW14_10935.
(Z)-But-2-ene-1,2,3-tricarboxylate <=> (2S,3R)-3-Hydroxybutane-1,2,3-tricarboxylate. (2S,3R)-3-Hydroxybutane-1,2,3-tricarboxylate <=> (Z)-But-2-ene-1,2,3-tricarboxylate + H2O (R04425, EC 4.2.1.99). Catalysed by aconitate hydratase 2 / 2-methylisocitrate dehydratase: AW14_09640; aconitate hydratase A / 2-methylisocitrate dehydratase: AW14_09645.
Succinate + 2-Hydroxy-2,4-pentadienoate <=> 2-Hydroxy-6-oxonona-2,4-diene-1,9-dioate. 2-Hydroxy-2,4-pentadienoate + Succinate <=> 2-Hydroxy-6-oxonona-2,4-diene-1,9-dioate + H2O (R02603, EC 3.7.1.14). Catalysed by 2-hydroxy-6-oxonona-2,4-dienedioate hydrolase: AW14_00160.
Fumarate + Acetoacetate <=> 4-Fumarylacetoacetate. Acetoacetate + Fumarate <=> 4-Fumarylacetoacetate + H2O (R01364, EC 3.7.1.2). Catalysed by fumarylacetoacetase: AW14_10420.
Pyruvate <=> Phosphoenolpyruvate. ATP + Pyruvate <=> ADP + Phosphoenolpyruvate (R00200, EC 2.7.1.40). Catalysed by pyruvate kinase: AW14_04715.
Pyruvate <=> Acetyl-CoA. Pyruvate + CoA + NAD+ <=> Acetyl-CoA + CO2 + NADH + H+ (R00209, EC 1.2.1.104). Catalysed by pyruvate dehydrogenase E1 component subunit alpha: AW14_01465; pyruvate dehydrogenase E1 component subunit beta: AW14_05890; dihydrolipoyl dehydrogenase: AW14_10860, AW14_12775; pyruvate dehydrogenase E2 component (dihydrolipoyllysine-residue acetyltransferase): AW14_01460.
Succinate semialdehyde <=> Succinate. Succinate semialdehyde + NAD+ + H2O <=> Succinate + NADH + H+ (R00713, EC 1.2.1.16). Catalysed by succinate-semialdehyde dehydrogenase / glutarate-semialdehyde dehydrogenase: AW14_11800.
Succinate semialdehyde <=> Succinate. Succinate semialdehyde + NADP+ + H2O <=> Succinate + NADPH + H+ (R00714, EC 1.2.1.16, 1.2.1.79). Catalysed by succinate-semialdehyde dehydrogenase / glutarate-semialdehyde dehydrogenase: AW14_11800.
(S)-3-Hydroxybutanoyl-CoA <=> Acetoacetyl-CoA. (S)-3-Hydroxybutanoyl-CoA + NADP+ <=> Acetoacetyl-CoA + NADPH + H+ (R01976, EC 1.1.1.157). Catalysed by 3-hydroxybutyryl-CoA dehydrogenase: AW14_10825.
L-Glutamate <=> L-Glutamine. 2 L-Glutamate + NADP+ <=> L-Glutamine + 2-Oxoglutarate + NADPH + H+ (R00114, EC 1.4.1.13). Catalysed by glutamate synthase (NADPH) large chain: AW14_04250; glutamate synthase (NADPH) small chain: gltD.
2-Oxoglutarate <=> Succinyl-CoA. 2-Oxoglutarate + CoA + NAD+ <=> Succinyl-CoA + CO2 + NADH + H+ (R08549, EC 1.2.1.105). Catalysed by 2-oxoglutarate dehydrogenase E1 component: AW14_05140; dihydrolipoyl dehydrogenase: AW14_10860, AW14_12775; 2-oxoglutarate dehydrogenase E2 component (dihydrolipoamide succinyltransferase): AW14_05145, AW14_07050.
L-Glutamate <=> L-Glutamyl-tRNA(Glu). tRNA(Glu) + L-Glutamate + ATP <=> L-Glutamyl-tRNA(Glu) + Diphosphate + AMP (R05578, EC 6.1.1.17). Catalysed by glutamyl-tRNA synthetase: AW14_03800.
L-Glutamyl-tRNA(Glu) <=> (S)-4-Amino-5-oxopentanoate. L-Glutamyl-tRNA(Glu) + NADPH + H+ <=> (S)-4-Amino-5-oxopentanoate + tRNA(Glu) + NADP+ (R04109, EC 1.2.1.70). Catalysed by glutamyl-tRNA reductase: AW14_03265.
(S)-4-Amino-5-oxopentanoate <=> 5-Aminolevulinate. 5-Aminolevulinate <=> (S)-4-Amino-5-oxopentanoate (R02272, EC 5.4.3.8). Catalysed by glutamate-1-semialdehyde 2,1-aminomutase: AW14_00395.
5-Aminolevulinate <=> Porphobilinogen. 2 5-Aminolevulinate <=> Porphobilinogen + 2 H2O (R00036, EC 4.2.1.24). Catalysed by porphobilinogen synthase: AW14_03310.
Porphobilinogen <=> Hydroxymethylbilane. 4 Porphobilinogen + H2O <=> Hydroxymethylbilane + 4 Ammonia (R00084, EC 2.5.1.61). Catalysed by hydroxymethylbilane synthase: AW14_03270.
Hydroxymethylbilane <=> Uroporphyrinogen III. Hydroxymethylbilane <=> Uroporphyrinogen III + H2O (R03165, EC 4.2.1.75). Catalysed by uroporphyrinogen-III synthase: AW14_02220.
Uroporphyrinogen III <=> Precorrin 2. 2 S-Adenosyl-L-methionine + Uroporphyrinogen III <=> 2 S-Adenosyl-L-homocysteine + Precorrin 2 (R03194, EC 2.1.1.107). Catalysed by uroporphyrin-III C-methyltransferase: AW14_06115.
3-Phospho-D-glycerate <=> 3-Phosphonooxypyruvate. 3-Phospho-D-glycerate + NAD+ <=> 3-Phosphonooxypyruvate + NADH + H+ (R01513, EC 1.1.1.95). Catalysed by D-3-phosphoglycerate dehydrogenase / 2-oxoglutarate reductase: AW14_04370, AW14_10615.
D-Glyceraldehyde 3-phosphate <=> 3-Phospho-D-glycerate. D-Glyceraldehyde 3-phosphate + NADP+ + H2O <=> 3-Phospho-D-glycerate + NADPH + H+ (R01058, EC 1.2.1.9). Catalysed by glyceraldehyde-3-phosphate dehydrogenase (NADP+): AW14_05985.
D-Ribose 5-phosphate <=> 5-Phospho-alpha-D-ribose 1-diphosphate. ATP + D-Ribose 5-phosphate <=> AMP + 5-Phospho-alpha-D-ribose 1-diphosphate (R01049, EC 2.7.6.1). Catalysed by ribose-phosphate pyrophosphokinase: AW14_04455.
Glutaconyl-1-CoA <=> Crotonoyl-CoA. Glutaconyl-1-CoA <=> Crotonoyl-CoA + CO2 (R03028, EC 1.3.8.6, 7.2.4.5). Catalysed by carboxybiotin decarboxylase: AW14_01715.
L-Serine <=> O-Acetyl-L-serine. L-Serine + Acetyl-CoA <=> O-Acetyl-L-serine + CoA (R00586, EC 2.3.1.30). Catalysed by serine O-acetyltransferase: AW14_06135.
L-Serine <=> 5,10-Methylenetetrahydromethanopterin. L-Serine + 5,6,7,8-Tetrahydromethanopterin <=> 5,10-Methylenetetrahydromethanopterin + Glycine + H2O (R09099, EC 2.1.2.1). Catalysed by glycine hydroxymethyltransferase: glyA.
2-Phospho-D-glycerate <=> 3-Phospho-D-glycerate (R01518, EC 5.4.2.12). Catalysed by 2,3-bisphosphoglycerate-independent phosphoglycerate mutase: AW14_08310.
alpha-D-Glucose 6-phosphate <=> beta-D-Fructose 6-phosphate (R02740, EC 5.3.1.9). Catalysed by glucose-6-phosphate isomerase: pgi.
3-Fumarylpyruvate <=> Fumarate + Pyruvate. 3-Fumarylpyruvate + H2O <=> Fumarate + Pyruvate (R01085, EC 3.7.1.20). Catalysed by fumarylpyruvate hydrolase: AW14_10185.
3,4-Dihydroxybenzoate <=> 3-Carboxy-cis,cis-muconate. 3,4-Dihydroxybenzoate + Oxygen <=> 3-Carboxy-cis,cis-muconate (R01631, EC 1.13.11.3). Catalysed by protocatechuate 3,4-dioxygenase, beta subunit: AW14_11790.
L-Aspartate 4-semialdehyde <=> (2S,4S)-4-Hydroxy-2,3,4,5-tetrahydrodipicolinate. L-Aspartate 4-semialdehyde + Pyruvate <=> (2S,4S)-4-Hydroxy-2,3,4,5-tetrahydrodipicolinate + H2O (R10147, EC 4.3.3.7). Catalysed by 4-hydroxy-tetrahydrodipicolinate synthase: AW14_13850.
3-Hydroxypimeloyl-CoA <=> 3-Oxopimeloyl-CoA. 3-Hydroxypimeloyl-CoA + NAD+ <=> 3-Oxopimeloyl-CoA + NADH + H+ (R05305, EC 1.1.1.35). Catalysed by 3-hydroxyacyl-CoA dehydrogenase: AW14_07315.
3-Oxopimeloyl-CoA <=> Glutaryl-CoA. 3-Oxopimeloyl-CoA + CoA <=> Glutaryl-CoA + Acetyl-CoA (R05586, EC 2.3.1.16). Catalysed by acetyl-CoA acyltransferase: AW14_07305.
Ammonia <=> L-Glutamine. ATP + L-Glutamate + Ammonia <=> ADP + Orthophosphate + L-Glutamine (R00253, EC 6.3.1.2). Catalysed by glutamine synthetase: AW14_14510, AW14_14515.
Acrylic acid <=> Acrylamide. Acrylic acid + Ammonia <=> Acrylamide + H2O (R05551, EC 3.5.1.4). Catalysed by amidase: AW14_07100.
3'-Phosphoadenylyl sulfate <=> Adenylyl sulfate. 3'-Phosphoadenylyl sulfate + H2O <=> Adenylyl sulfate + Orthophosphate (R00508, EC 3.1.3.7). Catalysed by 3'(2'), 5'-bisphosphate nucleotidase: AW14_09325; bifunctional oligoribonuclease and PAP phosphatase NrnA: AW14_08665.
Hydrogen sulfide <=> Polysulfide. n Hydrogen sulfide + n Quinone <=> Polysulfide + n Hydroquinone (R10152, EC 1.8.5.4). Catalysed by sulfide:quinone oxidoreductase: AW14_12975.
Thiosulfate <=> Sulfite. Thiosulfate + Cyanide ion <=> Sulfite + Thiocyanate (R01931, EC 2.8.1.1). Catalysed by thiosulfate/3-mercaptopyruvate sulfurtransferase: AW14_11495.
UDP-glucose <=> UDP-glucuronate. UDP-glucose + H2O + 2 NAD+ <=> UDP-glucuronate + 2 NADH + 2 H+ (R00286, EC 1.1.1.22). Catalysed by UDPglucose 6-dehydrogenase: AW14_03645.
Ethanol <=> Acetaldehyde. Ethanol + NADP+ <=> Acetaldehyde + NADPH + H+ (R00746, EC 1.1.1.2). Catalysed by alcohol/geraniol dehydrogenase (NADP+): AW14_10190.
D-Fructose 1-phosphate <=> Glycerone phosphate. D-Fructose 1-phosphate <=> Glycerone phosphate + D-Glyceraldehyde (R02568, EC 4.1.2.13). Catalysed by fructose-bisphosphate aldolase, class II: AW14_08140.
D-Glucose 1-phosphate <=> alpha-D-Glucose. D-Glucose 1-phosphate + H2O <=> alpha-D-Glucose + Orthophosphate (R00947, EC 3.1.3.10). Catalysed by glucose-1-phosphatase: AW14_13905.
alpha-D-Glucose <=> beta-D-Glucose (R01602, EC 5.1.3.3). Catalysed by aldose 1-epimerase: AW14_10450.
D-Glucose 1-phosphate <=> alpha-D-Glucose 6-phosphate (R00959, EC 5.4.2.2). Catalysed by phosphoglucomutase: AW14_07365.
D-Glucuronate <=> D-Fructuronate (R01482, EC 5.3.1.12). Catalysed by glucuronate isomerase: AW14_01900.
Pyridoxamine <=> Pyridoxal. Pyridoxamine + H2O + Oxygen <=> Pyridoxal + Ammonia + Hydrogen peroxide (R01710, EC 1.4.3.5). Catalysed by pyridoxamine 5'-phosphate oxidase: AW14_11190.
Pyridoxine <=> Pyridoxal. Pyridoxine + Oxygen <=> Pyridoxal + Hydrogen peroxide (R01711, EC 1.4.3.5). Catalysed by pyridoxamine 5'-phosphate oxidase: AW14_11190.
L-Homoserine <=> O-Phospho-L-homoserine. ATP + L-Homoserine <=> ADP + O-Phospho-L-homoserine (R01771, EC 2.7.1.39). Catalysed by homoserine kinase: AW14_11630.
O-Phospho-L-homoserine <=> L-Threonine. O-Phospho-L-homoserine + H2O <=> L-Threonine + Orthophosphate (R01466, EC 4.2.3.1). Catalysed by threonine synthase: AW14_11625.
L-Threonine <=> Glycine. L-Threonine <=> Glycine + Acetaldehyde (R00751, EC 4.1.2.48). Catalysed by threonine aldolase: AW14_12255.
L-Homoserine <=> L-Aspartate 4-semialdehyde. L-Homoserine + NAD+ <=> L-Aspartate 4-semialdehyde + NADH + H+ (R01773, EC 1.1.1.3). Catalysed by bifunctional aspartokinase / homoserine dehydrogenase 1: AW14_06075, AW14_11635.
L-Homoserine <=> L-Aspartate 4-semialdehyde. L-Homoserine + NADP+ <=> L-Aspartate 4-semialdehyde + NADPH + H+ (R01775, EC 1.1.1.3). Catalysed by bifunctional aspartokinase / homoserine dehydrogenase 1: AW14_06075, AW14_11635.
L-Rhamnose <=> L-Rhamnulose (R02437, EC 5.3.1.14). Catalysed by L-rhamnose isomerase / sugar isomerase: AW14_10470.
LL-2,6-Diaminoheptanedioate <=> meso-2,6-Diaminoheptanedioate (R02735, EC 5.1.1.7). Catalysed by diaminopimelate epimerase: AW14_13955.
meso-2,6-Diaminoheptanedioate <=> L-Lysine. meso-2,6-Diaminoheptanedioate <=> L-Lysine + CO2 (R00451, EC 4.1.1.20). Catalysed by diaminopimelate decarboxylase: AW14_14305.
L-Fuculose 1-phosphate <=> (S)-Lactaldehyde + Glycerone phosphate. L-Fuculose 1-phosphate <=> Glycerone phosphate + (S)-Lactaldehyde (R02262, EC 4.1.2.17). Catalysed by L-fuculose-phosphate aldolase: AW14_10460.
D-Allose 6-phosphate <=> D-Allulose 6-phosphate (R09030, EC 5.3.1.6). Catalysed by ribose 5-phosphate isomerase B: AW14_03965.
Geraniol <=> Geranial. Geraniol + NADP+ <=> Geranial + NADPH + H+ (R03581, EC 1.1.1.183). Catalysed by alcohol/geraniol dehydrogenase (NADP+): AW14_10190.
3-Hydroxy-3-(4-methylpent-3-en-1-yl)glutaryl-CoA <=> 7-Methyl-3-oxo-6-octenoyl-CoA. 3-Hydroxy-3-(4-methylpent-3-en-1-yl)glutaryl-CoA <=> 7-Methyl-3-oxo-6-octenoyl-CoA + Acetate (R08090, EC 4.1.3.4). Catalysed by hydroxymethylglutaryl-CoA lyase: AW14_09575.
7-Methyl-3-oxo-6-octenoyl-CoA <=> 5-Methylhex-4-enoyl-CoA + Acetyl-CoA. 7-Methyl-3-oxo-6-octenoyl-CoA + CoA <=> 5-Methylhex-4-enoyl-CoA + Acetyl-CoA (R08091, EC 2.3.1.16). Catalysed by acetyl-CoA acyltransferase: AW14_07305.
5-Methyl-3-oxo-4-hexenoyl-CoA <=> 3-Methylcrotonyl-CoA. 5-Methyl-3-oxo-4-hexenoyl-CoA + CoA <=> 3-Methylcrotonyl-CoA + Acetyl-CoA (R08095, EC 2.3.1.16). Catalysed by acetyl-CoA acyltransferase: AW14_07305.
O-Phospho-L-serine <=> 3-Phosphonooxypyruvate. O-Phospho-L-serine + 2-Oxoglutarate <=> 3-Phosphonooxypyruvate + L-Glutamate (R04173, EC 2.6.1.52). Catalysed by phosphoserine aminotransferase: AW14_10620.
2,3,4,5-Tetrahydrodipicolinate <=> (2S,4S)-4-Hydroxy-2,3,4,5-tetrahydrodipicolinate. 2,3,4,5-Tetrahydrodipicolinate + NAD+ + H2O <=> (2S,4S)-4-Hydroxy-2,3,4,5-tetrahydrodipicolinate + NADH + H+ (R04198, EC 1.17.1.8). Catalysed by 4-hydroxy-tetrahydrodipicolinate reductase: AW14_08755.
2,3,4,5-Tetrahydrodipicolinate <=> (2S,4S)-4-Hydroxy-2,3,4,5-tetrahydrodipicolinate. 2,3,4,5-Tetrahydrodipicolinate + NADP+ + H2O <=> (2S,4S)-4-Hydroxy-2,3,4,5-tetrahydrodipicolinate + NADPH + H+ (R04199, EC 1.17.1.8). Catalysed by 4-hydroxy-tetrahydrodipicolinate reductase: AW14_08755.
Protoanemonin <=> cis-Acetylacrylate. Protoanemonin + H2O <=> cis-Acetylacrylate (R05510, EC 3.1.1.45). Catalysed by carboxymethylenebutenolidase: AW14_01305.
2,3,4,5-Tetrahydrodipicolinate <=> N-Succinyl-2-L-amino-6-oxoheptanedioate. Succinyl-CoA + 2,3,4,5-Tetrahydrodipicolinate + H2O <=> CoA + N-Succinyl-2-L-amino-6-oxoheptanedioate (R04365, EC 2.3.1.117). Catalysed by 2,3,4,5-tetrahydropyridine-2,6-dicarboxylate N-succinyltransferase: AW14_14200.
N-Succinyl-LL-2,6-diaminoheptanedioate <=> N-Succinyl-2-L-amino-6-oxoheptanedioate. N-Succinyl-LL-2,6-diaminoheptanedioate + 2-Oxoglutarate <=> N-Succinyl-2-L-amino-6-oxoheptanedioate + L-Glutamate (R04475, EC 2.6.1.17). Catalysed by acetylornithine/N-succinyldiaminopimelate aminotransferase: AW14_06010, AW14_09695.
cis-4-Carboxymethylenebut-2-en-4-olide <=> 2-Maleylacetate. cis-4-Carboxymethylenebut-2-en-4-olide + H2O <=> 2-Maleylacetate (R03893, EC 3.1.1.45). Catalysed by carboxymethylenebutenolidase: AW14_01305.
Benzoylacetyl-CoA <=> Benzoyl-CoA. Benzoylacetyl-CoA + CoA <=> Benzoyl-CoA + Acetyl-CoA (R05506, EC 2.3.1.16). Catalysed by acetyl-CoA acyltransferase: AW14_07305.
cis-2-Chloro-4-carboxymethylenebut-2-en-1,4-olide <=> 2-Chloromaleylacetate. cis-2-Chloro-4-carboxymethylenebut-2-en-1,4-olide + H2O <=> 2-Chloromaleylacetate (R05511, EC 3.1.1.45). Catalysed by carboxymethylenebutenolidase: AW14_01305.
trans-4-Carboxymethylenebut-2-en-4-olide <=> 2-Maleylacetate. trans-4-Carboxymethylenebut-2-en-4-olide + H2O <=> 2-Maleylacetate (R06838, EC 3.1.1.45). Catalysed by carboxymethylenebutenolidase: AW14_01305.
D-Mannonate <=> 2-Dehydro-3-deoxy-D-gluconate. D-Mannonate <=> 2-Dehydro-3-deoxy-D-gluconate + H2O (R05606, EC 4.2.1.8). Catalysed by mannonate dehydratase: AW14_13135.
2,5-Dichloro-carboxymethylenebut-2-en-4-olide <=> 2,5-Dichloro-4-oxohex-2-enedioate. 2,5-Dichloro-carboxymethylenebut-2-en-4-olide + H2O <=> 2,5-Dichloro-4-oxohex-2-enedioate (R06835, EC 3.1.1.45). Catalysed by carboxymethylenebutenolidase: AW14_01305.
2-Phenylacetamide <=> Phenylacetic acid. 2-Phenylacetamide + H2O <=> Phenylacetic acid + Ammonia (R02540, EC 3.5.1.4). Catalysed by amidase: AW14_07100.
Benzamide <=> Benzoate. Benzamide + H2O <=> Benzoate + Ammonia (R05590, EC 3.5.1.4). Catalysed by amidase: AW14_07100.
Trinitrotoluene <=> 4-Hydroxylamino-2,6-dinitrotoluene. Trinitrotoluene + 2 NADPH + 2 H+ <=> 4-Hydroxylamino-2,6-dinitrotoluene + 2 NADP+ + H2O (R08014, EC 1.-.-.-). Catalysed by N-ethylmaleimide reductase: AW14_11740.
Trinitrotoluene <=> 4-Hydroxylamino-2,6-dinitrotoluene. Trinitrotoluene + 2 NADH + 2 H+ <=> 4-Hydroxylamino-2,6-dinitrotoluene + 2 NAD+ + H2O (R08017, EC 1.-.-.-). Catalysed by N-ethylmaleimide reductase: AW14_11740.
Trinitrotoluene <=> 2-Hydroxylamino-4,6-dinitrotoluene. Trinitrotoluene + 2 NADH + 2 H+ <=> 2-Hydroxylamino-4,6-dinitrotoluene + 2 NAD+ + H2O (R08042, EC 1.-.-.-). Catalysed by N-ethylmaleimide reductase: AW14_11740.
Nerol <=> cis-Citral. Nerol + NADP+ <=> cis-Citral + NADPH + H+ (R08083, EC 1.1.1.183). Catalysed by alcohol/geraniol dehydrogenase (NADP+): AW14_10190.
5-Fluoromuconolactone <=> 2-Maleylacetate. 5-Fluoromuconolactone + H2O <=> 2-Maleylacetate + Hydrofluoric acid (R08120, EC 3.1.1.45). Catalysed by carboxymethylenebutenolidase: AW14_01305.
4-Fluoromuconolactone <=> 2-Maleylacetate. 4-Fluoromuconolactone + H2O <=> 2-Maleylacetate + Hydrofluoric acid (R08121, EC 3.1.1.45). Catalysed by carboxymethylenebutenolidase: AW14_01305.
2,3,5-Trichlorodienelactone <=> 2,3,5-Trichloromaleylacetate. 2,3,5-Trichlorodienelactone + H2O <=> 2,3,5-Trichloromaleylacetate (R09136, EC 3.1.1.45). Catalysed by carboxymethylenebutenolidase: AW14_01305.
3-Chloro-2-methyldienelactone <=> 3-Chloro-2-methylmaleylacetate. 3-Chloro-2-methyldienelactone + H2O <=> 3-Chloro-2-methylmaleylacetate (R09220, EC 3.1.1.45). Catalysed by carboxymethylenebutenolidase: AW14_01305.
2-Chloro-5-methyl-cis-dienelactone <=> 2-Chloro-5-methylmaleylacetate. 2-Chloro-5-methyl-cis-dienelactone + H2O <=> 2-Chloro-5-methylmaleylacetate (R09222, EC 3.1.1.45). Catalysed by carboxymethylenebutenolidase: AW14_01305.
3,24-Dioxocholest-4-en-26-oyl-CoA <=> 3-Oxochol-4-en-24-oyl-CoA. 3,24-Dioxocholest-4-en-26-oyl-CoA + CoA <=> 3-Oxochol-4-en-24-oyl-CoA + Propanoyl-CoA (R13467, EC 2.3.1.16). Catalysed by acetyl-CoA acyltransferase: AW14_07305.
3,22-Dioxochol-4-en-24-oyl-CoA <=> 3-Oxopregnene-20-carboxyl-CoA. 3,22-Dioxochol-4-en-24-oyl-CoA + CoA <=> 3-Oxopregnene-20-carboxyl-CoA + Acetyl-CoA (R13471, EC 2.3.1.16). Catalysed by acetyl-CoA acyltransferase: AW14_07305.
3-[(3aS,4S,5R,7aS)-5-Hydroxy-7a-methyl-1-oxooctahydro-1H-inden-4-yl]-3-oxopropanoyl-CoA <=> (3aS,4S,5R,7aS)-5-Hydroxy-7a-methyl-1-oxooctahydro-1H-indene-4-carboxyl-CoA + Acetyl-CoA. 3-[(3aS,4S,5R,7aS)-5-Hydroxy-7a-methyl-1-oxooctahydro-1H-inden-4-yl]-3-oxopropanoyl-CoA + CoA <=> (3aS,4S,5R,7aS)-5-Hydroxy-7a-methyl-1-oxooctahydro-1H-indene-4-carboxyl-CoA + Acetyl-CoA (R13479, EC 2.3.1.16). Catalysed by acetyl-CoA acyltransferase: AW14_07305.
9-Carboxy-6-methyl-3,7-dioxononanoyl-CoA <=> 7-Carboxy-4-methyl-5-oxoheptanoyl-CoA. 9-Carboxy-6-methyl-3,7-dioxononanoyl-CoA + CoA <=> 7-Carboxy-4-methyl-5-oxoheptanoyl-CoA + Acetyl-CoA (R13483, EC 2.3.1.16). Catalysed by acetyl-CoA acyltransferase: AW14_07305.

## Other genes on the map
AW14_10500: 5-keto-4-deoxyuronate isomerase [K01815; EC 5.3.1.17]
AW14_08815: cupin [K26933; EC 4.2.99.25]

## Modules complete in this genome
Pentose phosphate pathway, non-oxidative phase, fructose-6P => ribose-5P (M00007)
Assimilatory sulfate reduction, sulfate => H2S (M00176)
Phosphate acetyltransferase-acetate kinase pathway, acetyl-CoA => acetate (M00579)
CAM (Crassulacean acid metabolism), dark (M00168)
